m_model (jdtibochab/coralme-models): Cofactor and Prosthetic Group Biosynthesis
Organism: an organism or community that the file does not name
35 reactions and 29 genes.

reaction | equation | compartment | EC | gene rule | PMID
4-amino-4-deoxychorismate synthase | Chorismate + L-Glutamine → 4-amino-4-deoxychorismate + L-Glutamate | cytosol | 2.6.1.85 | B488_RS02835 and B488_10810 or B488_RS06380 | -
D-alanine transaminase | D-Alanine + Pyridoxal 5'-phosphate → Pyridoxamine 5'-phosphate + Pyruvate | cytosol | - | B488_RS05295 | -
S-adenosylmethione:2-demthylmenaquinole methyltransferase (menaquinone 8) | S-Adenosyl-L-methionine + 2-Demethylmenaquinol 8 → Menaquinol 8 + S-Adenosyl-L-homocysteine + H+ | cytosol | 2.1.1.163 | B488_RS05785 | -
Aspartate 1-decarboxylase | L-Aspartate + H+ → CO2 + Beta-Alanine | cytosol | 4.1.1.11, 4.1.1.15 | B488_RS01955 | -
7-cyano-7-carbaguanine synthase | 7-deaza-7-carboxyguanine + ATP + Ammonium → 7-cyano-7-carbaguanine + H2O + H+ + ADP + Phosphate | cytosol | 6.3.4.20 | B488_RS03680 | -
6-carboxy-5,6,7,8-tetrahydropterin synthase | H2O + 2-Amino-4-hydroxy-6-(erythro-1,2,3-trihydroxypropyl)dihydropteridine triphosphate → Acetaldehyde + H+ + Inorganic triphosphate + 6-carboxy-5,6,7,8-tetrahydropterin | cytosol | 4.1.2.50 | B488_RS03675 | -
6-hydroxymethyl-dihydropterin pyrophosphokinase | 6-hydroxymethyl dihydropterin + ATP → 6-hydroxymethyl-dihydropterin pyrophosphate + H+ + AMP | cytosol | 2.7.6.3 | B488_RS03860 | -
Dihydropteroate synthase | 6-hydroxymethyl-dihydropterin pyrophosphate + 4-Aminobenzoate → Dihydropteroate + Diphosphate | cytosol | 2.5.1.15 | B488_RS03870 | -
NAD diphosphatase | H2O + NAD+ → NMN + 2 H+ + AMP | cytosol | 3.6.1.22, 3.6.1.9 | B488_RS02930 | -
Nicotinamide-nucleotide amidase | H2O + NMN → Nicotinate D-ribonucleotide + Ammonium | cytosol | 3.5.1.42 | B488_RS05385 | -
Nicotinamidase | H2O + Nicotinamide → Nicotinate + Ammonium | cytosol | 3.5.1.19 | B488_RS03420 | -
Octaprenyl pyrophosphate synthase | 5 Isopentenyl diphosphate + Farnesyl diphosphate → 5 Diphosphate + All-trans-Octaprenyl diphosphate | cytosol | 2.5.1.90 | B488_RS00345 | -
3-Oxo-glutaryl-[ACP] methyl ester synthase | Malonyl-CoA methyl ester + Malonyl-[acyl-carrier protein] + H+ → 3-Oxo-glutaryl-[acyl-carrier protein] methyl ester + CoA + CO2 | cytosol | - | B488_RS01805 | -
3-Oxo-glutaryl-[ACP] methyl ester reductase | NADPH + 3-Oxo-glutaryl-[acyl-carrier protein] methyl ester + H+ → 3-Hydroxyglutaryl-[acyl-carrier protein] methyl ester + NADP+ | cytosol | - | B488_RS04910 | -
3-Oxo-glutaryl-[ACP] methyl ester dehydratase | 3-Hydroxyglutaryl-[acyl-carrier protein] methyl ester → Enoylglutaryl-[acyl-carrier protein] methyl ester + H2O | cytosol | 4.2.1.59 | B488_RS00245 | -
Enoylglutaryl-[ACP] methyl ester reductase | Enoylglutaryl-[acyl-carrier protein] methyl ester + NADPH + H+ → NADP+ + Glutaryl-[acyl-carrier protein] methyl ester | cytosol | 1.3.1.10 | B488_RS00520 or B488_RS01490 | -
3-Oxo-pimeloyl-[ACP] methyl ester synthase | Glutaryl-[acyl-carrier protein] methyl ester + Malonyl-[acyl-carrier protein] + H+ → Acyl carrier protein + 3-Oxo-pimeloyl-[acyl-carrier protein] methyl ester + CO2 | cytosol | - | B488_RS00525 | -
3-Oxo-pimeloyl-[ACP] methyl ester reductase | NADPH + H+ + 3-Oxo-pimeloyl-[acyl-carrier protein] methyl ester → 3-Hydroxypimeloyl-[acyl-carrier protein] methyl ester + NADP+ | cytosol | - | B488_RS04910 | -
3-Oxo-pimeloyl-[ACP] methyl ester dehydratase | 3-Hydroxypimeloyl-[acyl-carrier protein] methyl ester → Enoylpimeloyl-[acyl-carrier protein] methyl ester + H2O | cytosol | 4.2.1.59 | B488_RS00245 | -
Enoylpimeloyl-[ACP] methyl ester reductase | Enoylpimeloyl-[acyl-carrier protein] methyl ester + NADPH + H+ → Pimeloyl-[acyl-carrier protein] methyl ester + NADP+ | cytosol | 1.3.1.10 | B488_RS00520 or B488_RS01490 | -
2-Octaprenyl-6-methoxy-benzoquinol methylase | 2-Octaprenyl-6-methoxy-1,4-benzoquinol + S-Adenosyl-L-methionine → S-Adenosyl-L-homocysteine + H+ + 2-Octaprenyl-3-methyl-6-methoxy- 1,4-benzoquinol | cytosol | 2.1.1.201 | B488_RS00345 | -
Phosphopantothenate-cysteine ligase | L-Cysteine + D-4'-Phosphopantothenate + CTP → CMP + Diphosphate + N-((R)-4-Phosphopantothenoyl)-L-cysteine + H+ | cytosol | 6.3.2.5 | B488_RS05775 | -
Undecaprenyl diphosphate synthase | 8 Isopentenyl diphosphate + Farnesyl diphosphate → Undecaprenyl diphosphate + 8 Diphosphate | cytosol | 2.5.1, 2.5.1.31, 2.5.1. | B488_RS00220 | -
Biotin synthase | Dethiobiotin + Sulfur + S-Adenosyl-L-methionine → Biotin + 5'-Deoxyadenosine + H+ + L-Methionine | cytosol | 2.8.1.6 | B488_RS06445 | -
Thiazole phosphate synthesis | L-Cysteine + ATP + 1-deoxy-D-xylulose 5-phosphate + L-Tyrosine → H2O + 4-Methyl-5-(2-phosphoethyl)-thiazole + Diphosphate + L-Alanine + 4-Hydroxy-benzyl alcohol + AMP + CO2 + H+ | cytosol | - | B488_RS00505 | -
Alanine transaminase | Pyridoxal 5'-phosphate + L-Alanine → Pyridoxamine 5'-phosphate + Pyruvate | cytosol | - | B488_RS05295 | -
Biotin synthase | Dethiobiotin + [2Fe-2S] iron-sulfur cluster + S-Adenosyl-L-methionine → Biotin + 5'-Deoxyadenosine + H+ + L-Methionine + [2Fe-1S] desulfurated iron-sulfur cluster | cytosol | - | B488_RS06445 | -
SUF [2Fe-2S] regeneration | H2O + ATP + SufBCD scaffold complex + SufSE with bound sulfur + [2Fe-1S] desulfurated iron-sulfur cluster → SufBCD with bound [2Fe-2S] cluster + 5 H+ + ADP + SufSE sulfur acceptor complex + Phosphate | cytosol | - | B488_RS04170 and B488_RS01225 and B488_RS04175 and B488_RS04165 | -
SUF [2Fe-2S] Synthesis II | SufBCD with bound [2Fe-2S] cluster + H2O + ATP + 2 Fe2+ + 2 SufSE with bound sulfur + FADH2 → SufBCD with two bound [2Fe-2S] clusters + 7 H+ + ADP + 2 SufSE sulfur acceptor complex + Phosphate + FAD | cytosol | - | B488_RS04170 and B488_RS01225 and B488_RS04175 and B488_RS04165 | -
SUF [4Fe-4S] Reduction | FADH2 + 2 H+ + SufBCD with two bound [2Fe-2S] clusters → SufBCD with bound [4Fe-4S] cluster + FAD | cytosol | - | B488_RS04170 and B488_RS01225 and B488_RS04175 and B488_RS04165 | -
SUF [4Fe-4S] Transfer | SufBCD with bound [4Fe-4S] cluster + 4 H+ → SufBCD scaffold complex + [4Fe-4S] iron-sulfur cluster | cytosol | - | B488_RS04170 and B488_RS01225 and B488_RS04175 and B488_RS04165 | -
Lipoate synthase | NAD+ + [4Fe-4S] iron-sulfur cluster + H+ + 2 S-Adenosyl-L-methionine + Octanoate (protein bound) → 2 Fe2+ + 2 5'-Deoxyadenosine + [2Fe-2S] iron-sulfur cluster + 2 L-Methionine + NADH + Lipoate (protein bound) | cytosol | - | B488_RS05375 | -
SUF [2Fe-2S] Synthesis | H2O + ATP + SufBCD scaffold complex + 2 Fe2+ + 2 SufSE with bound sulfur + FADH2 → SufBCD with bound [2Fe-2S] cluster + 7 H+ + ADP + 2 SufSE sulfur acceptor complex + Phosphate + FAD | cytosol | - | B488_RS04170 and B488_RS01225 and B488_RS04175 and B488_RS04165 | -
SUF [2Fe-2S] Transfer | SufBCD with bound [2Fe-2S] cluster + 4 H+ → [2Fe-2S] iron-sulfur cluster + SufBCD scaffold complex | cytosol | - | B488_RS04170 and B488_RS01225 and B488_RS04175 and B488_RS04165 | -
SUF Cysteine desulfuration | L-Cysteine + SufSE sulfur acceptor complex → SufSE with bound sulfur + L-Alanine | cytosol | - | B488_RS04165 | -